Nucleotide Salvage Pathway in Escherichia coli str. K-12 substr. MG1655
Subsystem of small_ecoli (biosustain/incawrapper), a genome-scale metabolic model of Escherichia coli str. K-12 substr. MG1655. It holds 3 reactions and 4 genes.

1. Adenylate kinase (ADK1), EC 2.7.4.3
   AMP + ATP <=> 2 ADP  (cytosol)
   Genes: adk
   MetaNetX MNXR95450

2. Nucleoside-triphosphatase (ATP) (NTP1), EC 3.6.1.5, 3.6.3.34, 3.6.3.20, 3.6.3.53, 3.6.3.8, 3.6.3.32, 3.6.4.12, 3.6.3.48, 3.6.3.40, 3.6.3.9, 3.6.3.23, 3.6.3.22, 3.6.3.54, 3.6.3.1, 3.6.1.8, 3.6.3.29, 3.6.3.17, 3.6.3.50, 3.6.3.39, 3.6.3.19, 3.6.3.4, 3.6.3.35, 3.6.3.16, 3.6.4.4, 3.6.3.37, 3.6.4.8, 3.6.3.31, 3.6.3.6, 3.6.4.5, 3.6.3.52, 3.6.3.2, 3.6.3.14, 3.6.3.51, 3.6.3.25, 3.6.3.38, 3.6.3.33, 3.6.3.43, 3.6.4.10, 3.6.4.13, 3.6.3.3, 3.6.3.10, 3.6.3.24, 3.6.3.44, 3.6.3.15, 3.6.3.5, 3.6.1.3, 3.6.1.15, 3.6.4.2, 3.6.4.3, 3.6.3.42, 3.6.3.11, 3.6.3.28, 3.6.3.30, 3.6.4.1, 3.6.4.11, 3.6.3.47, 3.6.4.6, 3.6.3.36, 3.6.3.21, 3.6.3.12, 3.6.3.18, 3.6.3.26, 3.6.3.27, 3.6.3.7, 3.6.4.9, 3.6.4.7, 3.6.3.46, 3.6.3.41, 3.6.3.49
   ATP + H2O => ADP + H+ + Phosphate  (cytosol)
   Genes: hscC or rsgA
   MetaNetX MNXR96131

3. Nucleoside triphosphate pyrophosphorylase (atp) (NTPP6), EC 3.6.1.8, 3.6.1.9
   ATP + H2O => AMP + Diphosphate  (cytosol)
   Genes: mazG
   MetaNetX MNXR102054

Genes: adk, hscC, rsgA, mazG